SRR9274786.asm1 (Gibbons-Lab/2021_microbiome_course_data): Fatty Acid Degradation
Organism: an organism or community that the file does not name
6 reactions and 7 genes.
The model file names no subsystems; reactions are grouped by the subsystem or pathway that their identifiers have in BiGG, VMH, KEGG or MetaCyc, so a group may be only a fragment of its pathway.

- Crotonoyl-CoA + H+ + NADH -> Butanoyl-CoA + NAD+ in the cytosol. Acyl-CoA dehydrogenase (butanoyl-CoA) (EC 1.3.1.44, 1.3.1.9, 1.3.99.2), encoded by k141_272_19.
- H+ + Trans-Hex-2-enoyl-CoA + NADH <-> Hexanoyl-CoA (n-C6:0CoA) + NAD+ in the cytosol. Acyl-CoA dehydrogenase (hexanoyl-CoA) (EC 1.3.1.44), encoded by k141_272_19.
- NAD+ + Octanoyl-CoA (n-C8:0CoA) <-> H+ + NADH + Trans-Oct-2-enoyl-CoA in the cytosol. Acyl-CoA dehydrogenase (octanoyl-CoA) (EC 1.3.99.3), encoded by k141_272_19.
- ATP + CoA + Tetradecanoate (n-C14:0) -> AMP + Diphosphate + Tetradecanoyl-CoA (n-C14:0CoA) in the cytosol. Fatty acid  CoA ligase  tetradecanoate, encoded by k141_138_19 or k141_225_6 or k141_248_15 or k141_318_14 or k141_419_24.
- NAD+ + Tetradecanoyl-CoA (n-C14:0CoA) <-> H+ + NADH + Trans-Tetradec-2-enoyl-CoA in the cytosol. Acyl-CoA dehydrogenase (tetradecanoyl-CoA) (EC 1.3.99.3), encoded by k141_272_19.
- (S)-3-Hydroxybutanoyl-CoA + 4 H+ -> Crotonyl-CoA + H2O in the cytosol. HBCH, encoded by k141_23_16.

Genes: k141_272_19, k141_138_19, k141_225_6, k141_248_15, k141_318_14, k141_419_24, k141_23_16